One subsystem of SRR9206394.asm1 (Gibbons-Lab/2021_microbiome_course_data), a genome-scale metabolic model of an organism or community that the file does not name: 27 reactions and 19 genes.
The model file names no subsystems; reactions are grouped by the subsystem or pathway that their identifiers have in BiGG, VMH, KEGG or MetaCyc, so a group may be only a fragment of its pathway.

reaction | equation | compartment | EC | gene rule | PMID
4-aminobutyrate transaminase | 4-Aminobutanoate + 2-Oxoglutarate -> L-Glutamate + Succinic semialdehyde | cytosol | 2.6.1.19 | k141_99_261 | -
Acetylornithine transaminase | N2-Acetyl-L-ornithine + 2-Oxoglutarate <-> N-Acetyl-L-glutamate 5-semialdehyde + L-Glutamate | cytosol | 2.6.1.11 | k141_99_261 | -
N-acetyl-g-glutamyl-phosphate reductase | N-Acetyl-L-glutamate 5-semialdehyde + NADP+ + Phosphate <-> N-Acetyl-L-glutamyl 5-phosphate + H+ + NADPH | cytosol | 1.2.1.38 | k141_99_260 | -
N-acetylornithine deacetylase | N-Acetyl-L-glutamate 5-semialdehyde + H2O -> Acetate + L-Glutamate 5-semialdehyde | cytosol | - | k141_66_85 | -
L-glutamate 5-semialdehyde dehydratase (spontaneous) | L-Glutamate 5-semialdehyde -> 1-Pyrroline-5-carboxylate + H2O + H+ | cytosol | - | none (spontaneous) | -
Pyrroline-5-carboxylate reductase | 1-Pyrroline-5-carboxylate + 2 H+ + NADPH -> NADP+ + L-Proline | cytosol | 1.5.1.2 | k141_99_262 | -
Pyrroline-5-carboxylate reductase(nadh) | 1-Pyrroline-5-carboxylate + 2 H+ + NADH -> NAD+ + L-Proline | cytosol | 1.5.1.2, 1.5.99.8 | k141_99_262 | -
Ornithine transaminase | 2-Oxoglutarate + Ornithine <-> L-Glutamate 5-semialdehyde + L-Glutamate | cytosol | 2.6.1.13 | k141_99_261 | -
Glutamate 5-kinase | ATP + L-Glutamate -> ADP + L-Glutamate 5-phosphate | cytosol | 2.7.2.11 | k141_99_280 or k141_99_281 | -
Glutamate-5-semialdehyde dehydrogenase | L-Glutamate 5-phosphate + H+ + NADPH -> L-Glutamate 5-semialdehyde + NADP+ + Phosphate | cytosol | 1.2.1.41 | k141_99_281 | -
Glutamate 5 semialdehyde dehydrogenase | L-Glutamate 5-phosphate + H+ + NADH -> L-Glutamate 5-semialdehyde + NAD+ + Phosphate | cytosol | 1.2.1.41 | k141_99_281 | -
Acetylglutamate kinase | N-Acetyl-L-glutamate + ATP -> N-Acetyl-L-glutamyl 5-phosphate + ADP | cytosol | 2.7.2.8 | k141_66_198 | -
Aminopeptidase (pro-gly) | H2O + L-Prolinylglycine -> Glycine + L-Proline | cytosol | - | k141_64_81 or k141_99_44 | -
Arginine decarboxylase | L-Arginine + H+ -> Agmatine + CO2 | periplasm | 4.1.1.19 | k141_66_199 | -
Carbamoyl-phosphate synthase (glutamine-hydrolysing) | 2 ATP + L-Glutamine + H2O + Bicarbonate -> 2 ADP + Carbamoyl phosphate + L-Glutamate + 2 H+ + Phosphate | cytosol | 6.3.5.5 | k141_51_148 or k141_51_149 or k141_62_60 or (k141_51_148 and k141_51_149) or (k141_51_149 and k141_62_60) | -
Ornithine carbamoyltransferase | Carbamoyl phosphate + Ornithine <-> L-Citrulline + H+ + Phosphate | cytosol | 2.1.3.3 | k141_99_285 | -
Argininosuccinate synthase | L-Aspartate + ATP + L-Citrulline -> AMP + N(omega)-(L-Arginino)succinate + H+ + Diphosphate | cytosol | 6.3.4.5 | k141_99_259 or k141_99_267 | -
Argininosuccinate lyase | N(omega)-(L-Arginino)succinate <-> L-Arginine + Fumarate | cytosol | 4.3.2.1 | k141_99_267 | -
Arginine decarboxylase | L-Arginine + H+ -> Agmatine + CO2 | cytosol | 4.1.1.19 | k141_66_199 | -
L Arginine pyruvate transaminase | L-Arginine + Pyruvate <-> 2-Oxoarginine + L-Alanine | cytosol | 2.6.1.84 | k141_99_198 | -
L hydroxyproline reductase  NADP | L 1 Pyrroline 3 hydroxy 5 carboxylate + 2 H+ + NADPH <-> Trans 4 Hydroxy L proline + NADP+ | cytosol | 1.5.1.12, 1.5.1.2 | - | -
5-methylthioribose kinase | 5-Methylthio-D-ribose + ATP -> 5-Methylthio-5-deoxy-D-ribose 1-phosphate + ADP + H+ | cytosol | 2.7.1.100 | - | -
5-methylthioribose-1-phosphate isomerase | 5-Methylthio-5-deoxy-D-ribose 1-phosphate <-> 5-Methylthio-5-deoxy-D-ribulose 1-phosphate | cytosol | 5.3.1.23 | - | -
5-Methylthio-5-deoxy-D-ribulose 1-phosphate dehydratase | 5-Methylthio-5-deoxy-D-ribulose 1-phosphate -> 2,3-diketo-5-methylthio-1-phosphopentane + H2O | cytosol | 4.2.1.109 | - | -
Putrescine Transaminase | 2-Oxoglutarate + Putrescine -> 4-Aminobutanal + L-Glutamate | cytosol | 2.6.1.29, 2.6.1.82 | k141_34_64 | -
PY5CDHE | L 1 Pyrroline 3 hydroxy 5 carboxylate + 2 H2O + NADP+ -> L erythro 4 Hydroxyglutamate + H+ + NADPH | cytosol | - | - | -
L erythro 4 Hydroxyglutamate2 oxoglutarate aminotransferase | 2-Oxoglutarate + L erythro 4 Hydroxyglutamate -> 4 Hydroxy 2 oxoglutarate + L-Glutamate | cytosol | 2.6.1.23 | k141_34_49 or k141_99_198 | -

Genes: k141_99_261, k141_66_198, k141_99_260, k141_64_81, k141_99_44, k141_66_199, k141_99_267, k141_99_259, k141_99_198, k141_51_148, k141_51_149, k141_62_60, k141_34_49, k141_99_281, k141_99_280, k141_66_85, k141_99_285, k141_99_262, k141_34_64

Subsystem: Arginine and proline metabolism